NP_bin_45_pep (JianfengLiu1/Biohydrogen_GEMs_iMeta), a genome-scale metabolic model of an organism or community that the file does not name: subsystems with one or two reactions
The model file names no subsystems; reactions are grouped by the subsystem or pathway that their identifiers have in BiGG, VMH, KEGG or MetaCyc, so a group may be only a fragment of its pathway.

- (R)-Propane-1,2-diol => H2O + Propanal in the cytosol. R Propane 1 2 diol dehydratase, no gene assigned.
Subsystem: 1 2 Propanediol Catabolism

- 4-Aminobutanal + H2O + NADP+ <=> 4-Aminobutanoate + 2 H+ + NADPH in the cytosol. 4-Aminobutyraldehyde:NAD+ oxidoreductase (EC 1.2.1.3), no gene assigned.
Subsystem: Urea cycle and metabolism of amino groups

- ATP + CoA + Propionate (n-C3:0) => AMP + Propanoyl-CoA + Diphosphate in the cytosol. Acetyl-CoA synthase (propionate) (EC 6.2.1.17), encoded by NP_bin_45_GM000498.
Subsystem: Propanoate metabolism

- R Acetoin + CoA + NAD+ => Acetaldehyde + Acetyl-CoA + H+ + NADH in the cytosol. Acetoin dehydrogenase, encoded by NP_bin_45_GM001339.
Subsystem: Alternate Carbon, Butanediol Metabolism

- ATP + Deoxycytidine => ADP + DCMP + H+ in the cytosol. Deoxycytidine kinase (EC 2.7.1.145, 2.7.1.213, 2.7.1.74), no gene assigned.
Subsystem: Nucleotides and nucleic acids

- O Acetyl L homoserine + Hydrogen sulfide => Acetate + L-Homocysteine + H+ in the cytosol. O-aceytlhomoserine thiol lyase, no gene assigned.
Subsystem: Amino acid metabolism: Cysteine and Methionine metabolism

- L-alanine-L-glutamate [periplasm] + ATP [cytosol] + H2O [cytosol] => L-alanine-L-glutamate [cytosol] + ADP [cytosol] + H+ [cytosol] + Phosphate [cytosol]. L Alaninylglutamate  LalaLglu  transport via ABC system  periplasm, no gene assigned.
- 2-Oxoarginine [periplasm] + ATP [cytosol] + H2O [cytosol] => 2-Oxoarginine [cytosol] + ADP [cytosol] + H+ [cytosol] + Phosphate [cytosol]. Oxo arginine transport via ABC system  periplasm, no gene assigned.
Subsystem: Transport, ABC system

- 2-Demethylmenaquinone 8 + S-Adenosyl-L-methionine + H+ => S-Adenosyl-L-homocysteine + Menaquinol 8 in the cytosol. S-adenosylmethione:2-demthylmenaquinone methyltransferase (menaquinone 8), encoded by NP_bin_45_GM000659.
Subsystem: Ubiquinone Biosynthesis

- Chorismate + Ammonium => Anthranilate + H2O + H+ + Pyruvate in the cytosol. Anthranilate synthase 2 (EC 4.1.3.27), no gene assigned.
Subsystem: Phenylalanine, tyrosine and tryptophan biosynthesis

- Beta-Alanine + Pyruvate <=> L-Alanine + Malonate semialdehyde in the cytosol. B alanine pyruvate aminotransferase (EC 2.6.1.18), no gene assigned.
Subsystem: beta-Alanine metabolism

- Cellobiose + Phosphate <=> D-Glucose 1-phosphate + D-Glucose in the cytosol. Cellobiose phosphorylase (EC 2.4.1.20), encoded by NP_bin_45_GM001313.
Subsystem: Cellulose Metabolism

- Chorismate [extracellular space] + H+ [extracellular space] => Chorismate [cytosol] + H+ [cytosol]. Chorismate transport inout via proton symport, no gene assigned.
Subsystem: Secondary transporters

- 2 Ferricytochrome c C42H52FeN8O6S2 [cytosol] + Reduced pyrroloquinoline-quinone [periplasm] => 2 Ferrocytochrome c C42H53FeN8O6S2 [cytosol] + Pyrroloquinoline-quinone [periplasm]. Cytochrome c reductase  pqq dependent, no gene assigned.
Subsystem: Aromatic Compounds Degradation, Phenylacetyl CoA Catabolom

- CTP + H2O + H+ => Ammonium + UTP in the cytosol. DCTP deaminase (EC 3.5.4.13), encoded by NP_bin_45_GM000347.
Subsystem: Pyrimidine metabolism

- 7,8-Dihydrofolate + H+ + NADH => NAD+ + 5,6,7,8-Tetrahydrofolate in the cytosol. Dihydrofolate reductase (NAD+) (EC 1.5.1.3), no gene assigned.
Subsystem: One carbon pool by folate

- Dihydroneopterin => 2 Amino 4 hydroxy 6 hydroxymethyl 7 8 dihydropteridine + Glycolaldehyde in the cytosol. Dihydroneopterin aldolase, no gene assigned.
Subsystem: Folate biosynthesis

- GTP + 3 H2O => 2 5 Diamino 6 hydroxy 4 5 phosphoribosylamino pyrimidine + Formate + 2 H+ + Diphosphate in the cytosol. GTP cyclohydrolase II, encoded by NP_bin_45_GM002231.
- 2 5 Diamino 6 hydroxy 4 5 phosphoribosylamino pyrimidine + H2O + H+ => 5-Amino-6-(5'-phosphoribosylamino)uracil + Ammonium in the cytosol. Diaminohydroxyphosphoribosylaminopyrimidine deaminase, encoded by NP_bin_45_GM002233.
Subsystem: Riboflavin metabolism

- FADH2 + Menaquinone 8 => FAD + Menaquinol 8 in the cytosol. Menaquinone:FAD oxidoreductase, encoded by NP_bin_45_GM000911.
Subsystem: Energy Metabolism

- D-Fructose 1-phosphate <=> Dihydroxyacetone phosphate + D-Glyceraldehyde in the cytosol. D Fructose 1 phosphate D glyceraldehyde 3 phosphate lyase (EC 4.1.2.13), encoded by NP_bin_45_GM001792.
- GTP + H+ + D-Mannose 1-phosphate => GDP-D-mannose + Diphosphate in the cytosol. Mannose 1 phosphate guanylyltransferase (EC 2.7.7.13), encoded by NP_bin_45_GM000638.
Subsystem: Fructose and mannose metabolism

- Flavin mononucleotide reduced C17H21N4O9P + O2 + Taurine => Aminoacetaldehyde C2H5NO + FMN C17H19N4O9P + H2O + H+ + Sulfite in the cytosol. FMN dependent monooxygenase  taurine, no gene assigned.
- 3 H2O + Hydrogen sulfide + 3 NADP+ <=> 5 H+ + 3 NADPH + Sulfite in the cytosol. Sulfite reductase  NADPH2 (EC 1.8.1.2), no gene assigned.
Subsystem: Phosphate and sulfur

- FMN C17H19N4O9P + H+ + NADPH => Flavin mononucleotide reduced C17H21N4O9P + NADP+ in the cytosol. FMN reductase  NADPH dependent, no gene assigned.
Subsystem: Membrane bioenergetics

- Oxidized ferredoxin + NADPH => Reduced ferredoxin + NADP+ + H+ in the cytosol. FRDO (EC 1.18.1.2), no gene assigned.
Subsystem: Respiratory chain

- Farnesyl diphosphate + Isopentenyl diphosphate => Geranylgeranyl diphosphate + Diphosphate in the cytosol. Farnesyltranstransferase (EC 2.5.1.29), encoded by NP_bin_45_GM001977.
Subsystem: Cholesterol metabolism

- Dihydroxyacetone phosphate + H+ + NADH <=> Glycerol 3-phosphate + NAD+ in the cytosol. Glycerol 3 phosphate dehydrogenase  NAD (EC 1.1.1.8, 1.1.1.94), encoded by NP_bin_45_GM001275.
Subsystem: Glycerophospholipid metabolism

- Alpha-D-Galactose 1-phosphate + H+ + UTP <=> Diphosphate + UDPgalactose in the cytosol. Galactose 1 phosphate uridylyltransferase (EC 2.7.7.10, 2.7.7.64), encoded by NP_bin_45_GM000634.
Subsystem: Galactose metabolism

- ATP + GTP + 6 H+ => AMP + PppGpp in the cytosol. GDPDPKE, no gene assigned.
- H2O + PppGpp => 8 H+ + Phosphate + Guanosine 3',5'-bis(diphosphate) in the cytosol. GDTPR, encoded by NP_bin_45_GM000274.
Subsystem: Purine metabolism

- D-Glucuronate + H2O + NAD+ <=> D-Glucarate + 2 H+ + NADH in the cytosol. Glucoronate dehydrogenase, no gene assigned.
Subsystem: Alternate Carbon, Ascorbate and Aldarate Metabolism

- Beta-1,3/1,4-glucan (Barley, n=4, Glc beta1->3,4 Glc) + 3 H2O => 4 D-Glucose in the cytosol. Glucan hydrolysis by beta-1,4- and beta-1,3 glucosidase, encoded by NP_bin_45_GM000501.
- Beta-1,3/1,4-glucan (Barley, n=6, Glc beta1->3,4 Glc) + 5 H2O => 6 D-Glucose in the cytosol. Glucan hydrolysis by beta-1,4- and beta-1,3 glucosidase, encoded by NP_bin_45_GM000501.
Subsystem: Glucan Metabolism

- Glyoxylate + H+ + NADH + Ammonium => Glycine + H2O + NAD+ in the cytosol. Gylcine dehydrogenase (deamidating), encoded by NP_bin_45_GM000621.
- H+ + Oxalate => CO2 + Formate in the cytosol. Oxalate decarboxylase (EC 4.1.1.2), no gene assigned.
Subsystem: Photorespiration/Glyoxylate Degredation

- Reduced glutathione + H2O => Cys Gly + L-Glutamate in the cytosol. Glutathione hydralase (periplasmic) (EC 3.4.19.13), encoded by NP_bin_45_GM001480.
Subsystem: Glutathione metabolism

- H+ + NADPH <=> Hydrogen + NADP+ in the cytosol. Bidirectional [NiFe] Hydrogenase (EC 1.12.1.3, 1.12.1.5), encoded by NP_bin_45_GM001818.
Subsystem: Hydrogen production

- CO2 + H2O <=> H+ + Bicarbonate in the cytosol. HCO3 equilibration reaction (EC 4.2.1.1), encoded by NP_bin_45_GM000903 or NP_bin_45_GM001318 (can also be spontaneous).
Subsystem: Butanoate metabolism

- Myo-Inositol + NAD+ => 2-Inosose + H+ + NADH in the cytosol. Inositol 2-dehydrogenase (EC 1.1.1.18), encoded by NP_bin_45_GM000303.
Subsystem: Central Metabolism

- (S)-2-Aceto-2-hydroxybutanoate => (R)-3-Hydroxy-3-methyl-2-oxopentanoate in the cytosol. Ketol-acid reductoisomerase, encoded by NP_bin_45_GM002110.
- (R)-3-Hydroxy-3-methyl-2-oxopentanoate + H+ + NADPH => (R)-2,3-Dihydroxy-3-methylpentanoate + NADP+ in the cytosol. Ketol-acid reductoisomerase, (R)-2,3-Dihydroxy-3-methylpentanoate forming, encoded by NP_bin_45_GM002110.
Subsystem: Amino acid metabolism: Valine, Leucine and Isoleucine biosynthesis

- Acetyl-CoA + 17 H+ + 6 Malonyl CoA + 12 NADPH => 6 CO2 + 7 CoA + 5 H2O + 12 NADP+ + Tetradecanoate (n-C14:0) in the cytosol. B-ketoacyl synthetase (n-C14:0) (EC 2.3.1.41), encoded by NP_bin_45_GM002072.
Subsystem: Lipids

- Acetyl-CoA + 20 H+ + 7 Malonyl CoA + 14 NADPH => 7 CO2 + 8 CoA + 6 H2O + Hexadecanoate (n-C16:0) + 14 NADP+ in the cytosol. B-ketoacyl synthetase (palmitate, n-C16:0) (EC 2.3.1.41, 2.3.1.85), encoded by NP_bin_45_GM002072.
Subsystem: Fatty acid elongation

- H2O + Laminaribiose => 2 D-Glucose in the cytosol. Laminaribiase, encoded by NP_bin_45_GM000501.
Subsystem: Laminarine Metabolism

- L-Methionine <=> D-Methionine in the cytosol. METRR, no gene assigned.
Subsystem: Cysteine and methionine metabolism

- CoA + Malonate semialdehyde + NAD+ => Acetyl-CoA + CO2 + NADH in the cytosol. Methylmalonate-semialdehyde dehydrogenase (malonic semialdehyde) (EC 1.2.1.18, 1.2.1.27), no gene assigned.
Subsystem: Inositol Metabolism

- H+ + Nicotinate + 5-Phospho-alpha-D-ribose 1-diphosphate <=> Nicotinate D-ribonucleotide + Diphosphate in the cytosol. NAPRTase (rev) (EC 2.4.2.11), encoded by NP_bin_45_GM001111.
Subsystem: Nicotinate and nicotinamide metabolism

- H+ + Ammonia <=> Ammonium in the cytosol. Ammomnium proton dissociation, spontaneous (no gene).
Subsystem: Other

- ATP + H2O => ADP + H+ + Phosphate in the cytosol. Nucleoside-triphosphatase (ATP) (EC 3.6.1.15, 3.6.1.3, 3.6.1.5, 3.6.1.8, 3.6.3.1, 3.6.3.10, 3.6.3.11, 3.6.3.12, 3.6.3.14, 3.6.3.15, 3.6.3.16, 3.6.3.17, 3.6.3.18, 3.6.3.19, 3.6.3.2, 3.6.3.20, 3.6.3.21, 3.6.3.22, 3.6.3.23, 3.6.3.24, 3.6.3.25, 3.6.3.26, 3.6.3.27, 3.6.3.28, 3.6.3.29, 3.6.3.3, 3.6.3.30, 3.6.3.31, 3.6.3.32, 3.6.3.33, 3.6.3.34, 3.6.3.35, 3.6.3.36, 3.6.3.37, 3.6.3.38, 3.6.3.39, 3.6.3.4, 3.6.3.40, 3.6.3.41, 3.6.3.42, 3.6.3.43, 3.6.3.44, 3.6.3.46, 3.6.3.47, 3.6.3.48, 3.6.3.49, 3.6.3.5, 3.6.3.50, 3.6.3.51, 3.6.3.52, 3.6.3.53, 3.6.3.54, 3.6.3.6, 3.6.3.7, 3.6.3.8, 3.6.3.9, 3.6.4.1, 3.6.4.10, 3.6.4.11, 3.6.4.12, 3.6.4.13, 3.6.4.2, 3.6.4.3, 3.6.4.4, 3.6.4.5, 3.6.4.6, 3.6.4.7, 3.6.4.8, 3.6.4.9), encoded by NP_bin_45_GM001256 or NP_bin_45_GM001426.
- ATP + H2O => ADP + H+ + Phosphate in the cytosol. ATP maintenance requirement (EC 3.6.1.15, 3.6.1.3, 3.6.1.5), no gene assigned.
Subsystem: Biomass and maintenance functions

- 2-Oxobutanoate + CoA + NAD+ => CO2 + NADH + Propanoyl-CoA in the cytosol. 2-Oxobutanoate dehydrogenase, cytosolic, encoded by NP_bin_45_GM000104.
Subsystem: Glycine, serine and threonine metabolism

- 4-Methyl-2-oxopentanoate + CoA + NAD+ <=> CO2 + Isovaleryl-CoA + NADH in the cytosol. 2-oxoisovalerate dehydrogenase (acylating; 4-methyl-2-oxopentaoate) (EC 1.2.1.25), encoded by NP_bin_45_GM000104 or NP_bin_45_GM001771.
Subsystem: Valine, leucine and isoleucine degradation

- H+ + Lipoamide + Pyruvate => S-Acetyldihydrolipoamide + CO2 in the cytosol. Pyruvate dehydrogenase (lipoamide) (EC 1.2.4.1), encoded by NP_bin_45_GM001772 and NP_bin_45_GM002065.
- S-Acetyldihydrolipoamide + CoA <=> Acetyl-CoA + Dihydrolipoamide in the cytosol. Pyruvate dehydrogenase (dihydrolipoamide) reversible (EC 2.3.1.12, 2.3.1.168), encoded by NP_bin_45_GM000104 or NP_bin_45_GM001772.
Subsystem: Gluconeogenesis

- ATP [cytosol] + H2O [cytosol] + Phenylethyl alcohol [cytosol] => ADP [cytosol] + H+ [cytosol] + Phenylethyl alcohol [extracellular space] + Phosphate [cytosol]. Phenylethanol extrusiont via ABC system, encoded by NP_bin_45_GM001670.
Subsystem: Transport, solvent extrusion

- L 1 Pyrroline 3 hydroxy 5 carboxylate + H2O + H+ <=> L 4 Hydroxyglutamate semialdehyde in the cytosol. PHCHGS, no gene assigned.
Subsystem: Glyoxylate Biosynthesis

- H+ + N-Pantothenoylcysteine <=> CO2 + Pantetheine in the cytosol. PNCDC_1, no gene assigned.
Subsystem: Pantothenate and CoA biosynthesis

- H2O + Diphosphate => H+ + 2 Phosphate in the cytosol. Inorganic diphosphatase (EC 3.6.1.1), encoded by NP_bin_45_GM000043.
Subsystem: Anaplerotic Reactions

- D-4'-Phosphopantothenate + ATP + L-Cysteine => N-((R)-4-Phosphopantothenoyl)-L-cysteine + AMP + H+ + Diphosphate in the cytosol. 4'-Phosphopantothenate:L-cysteine ligase (EC 6.3.2.5), encoded by NP_bin_45_GM000763.
Subsystem: CoA Biosynthesis

- Alpha-D-Ribose 5-phosphate + Uracil => H2O + Pseudouridine 5 phosphate in the cytosol. Pseudouridylate synthase, no gene assigned.
Subsystem: Translation

- ATP + Thiamin => AMP + H+ + Thiamine diphosphate in the cytosol. Thiamine diphosphokinase (EC 2.7.6.2), encoded by NP_bin_45_GM000691.
Subsystem: Thiamine metabolism

- 2-Oxoglutarate + L-Tryptophan <=> L-Glutamate + Indolepyruvate in the cytosol. Tryptophan transaminase (EC 2.6.1.27), encoded by NP_bin_45_GM001522.
Subsystem: Tryptophan metabolism

- Phosphoenolpyruvate + UDP-N-acetyl-D-glucosamine => Phosphate + UDP-N-acetyl-3-O-(1-carboxyvinyl)-D-glucosamine in the cytosol. UDP-N-acetylglucosamine 1-carboxyvinyltransferase, encoded by NP_bin_45_GM001273.
- Undecaprenyl-diphospho-N-acetylmuramoyl-L-alanyl-gamma-D-glutamyl-L-lysyl-D-alanyl-D-alanine + UDP-N-acetyl-D-glucosamine <=> Undecaprenyl-diphospho-N-acetylmuramoyl-(N-acetylglucosamine)-L-alanyl-gamma-D-glutamyl-L-lysyl-D-alanyl-D-alanine + UDP + H+ in the cytosol. UDP-N-acetylglucosamine-N-acetylmuramyl-(pentapeptide)pyrophosphoryl-undecaprenol N-acetylglucosamine transferase, no gene assigned.
Subsystem: Cell Wall/Membrane/Envelope Metabolism

- Undecaprenyl-diphospho-N-acetylmuramoyl-L-alanyl-gamma-D-glutamyl-L-lysyl-D-alanyl-D-alanine + UDP-N-acetyl-D-glucosamine => H+ + Undecaprenyl-diphospho-N-acetylmuramoyl-(N-acetylglucosamine)-L-alanyl-gamma-D-glutamyl-L-lysyl-D-alanyl-D-alanine + UDP in the cytosol. UDP-N-acetylglucosamine-N-acetylmuramyl-(pentapeptide)pyrophosphoryl-undecaprenol N-acetylglucosamine transferase (EC 2.4.1.227), encoded by NP_bin_45_GM000551.
Subsystem: Peptidoglycan Metabolism